One subsystem of 1848903.5 (emmamglass/ProbioticsAndWomensHealth), a genome-scale metabolic model of Capnocytophaga canis: 24 reactions and 25 genes.
The model file names no subsystems; reactions are grouped by the subsystem or pathway that their identifiers have in BiGG, VMH, KEGG or MetaCyc, so a group may be only a fragment of its pathway.
Gene identifiers with a prefix, such as caph:CGC49_09285, appear to be sequence matches in KEGG and can belong to other species.

1. L-Cystine L-Cysteine-Lyase (Deaminating), EC 4.4.1.1, 4.4.1.8
   L-Cystine + H2O <-> Thiocysteine + NH3 + Pyruvate  (cytosol)
   Genes: caph:CGC49_09285

2. 3-Mercaptopyruvate:cyanide sulfurtransferase, EC 2.8.1.2
   Sulfite + Mercaptopyruvate <-> Pyruvate + H2S2O3  (cytosol)
   Genes: bra:BRADO1848

3. Beta-cystathionase, EC 4.4.1.8
   (2R)-2-azaniumyl-4-{[(2R)-2-azaniumyl-2-carboxylatoethyl]sulfanyl}butanoate + H2O -> Homocysteine + NH3 + Pyruvate  (cytosol)
   Genes: caph:CGC49_09285

4. 5-Methyltetrahydrofolate:L-homocysteine S-methyltransferase, EC 2.1.1.13
   Homocysteine + 5-Methyltetrahydrofolate <-> L-Methionine + Tetrahydrofolate  (cytosol)
   Genes: daa:AKL17_2636

5. Methionine Adenosyltransferase, EC 2.5.1.6
   L-Methionine + H2O + ATP -> Phosphate + PPi + S-Adenosyl-L-methionine + H+  (cytosol)
   Genes: capq:CGC52_10640

6. DNA (cytosine-5-)-methyltransferase, EC 2.1.1.37
   S-Adenosyl-L-methionine + DNA cytosine <-> S-Adenosyl-homocysteine + DNA 5-methylcytosine + H+  (cytosol)
   Genes: bhy:BHWA1_00699 or coc:Coch_0822 or dsw:QR90_05065 or ccyn:CGC48_00800 or csto:CGC58_09525

7. S-Adenosyl-L-homocysteine homocysteinylribohydrolase, EC 3.2.2.9
   H2O + S-Adenosyl-homocysteine <-> S-Ribosylhomocysteine + Adenine  (cytosol)
   Genes: caph:CGC49_03470

8. 5'-methylthioadenosine nucleosidase, EC 3.2.2.16, 3.2.2.9
   H2O + 5-Methylthioadenosine <-> 5-Methylthio-D-ribose + Adenine  (cytosol)
   Genes: caph:CGC49_03470

9. S-(5-deoxy-D-ribos-5-yl)-L-homocysteine homocysteine-lyase[(4S)-4,5-dihydroxypentan-2,3-dione-forming], EC 4.4.1.21
   S-Ribosylhomocysteine -> N-(3-Oxododecanoyl)homoserine lactone + Homocysteine  (cytosol)
   Genes: caph:CGC49_06625

10. 5-Methyltetrahydropteroyltriglutamate---Homocysteine S-Methyltransferase, EC 2.1.1.14
   Homocysteine + 5-Methyltetrahydropteroyltri-L-glutamate -> L-Methionine + Tetrahydropteroyltri-L-glutamate  (cytosol)
   Genes: caph:CGC49_01905

11. L-methionine:oxidized-thioredoxin S-oxidoreductase, EC 1.8.4.13, 1.8.4.14
   H2O + L-Methionine + trdox <-> L-Methionine S-oxide + trdrd  (cytosol)
   Genes: caph:CGC49_06410

12. Homoserine O-Succinyltransferase, EC 2.3.1.46
   L-Homoserine + Succinyl-CoA -> O-Succinyl-L-homoserine + CoA  (cytosol)
   Genes: mmil:sm9_0876 or capq:CGC52_03660

13. Acetyl-CoA:L-homoserine O-acetyltransferase, EC 2.3.1.31
   Acetyl-CoA + L-Homoserine -> O-Acetyl-L-homoserine + CoA  (cytosol)
   Genes: mmil:sm9_0876 or capq:CGC52_03660

14. O-Acetyl-L-Homoserine:Hydrogen Sulfide S-(3-Amino-3-Carboxypropyl)Transferase, EC 2.5.1.49, 4.2.99.10
   H2S + O-Acetyl-L-homoserine -> Acetate + Homocysteine  (cytosol)
   Genes: caph:CGC49_03815

15. Serine Acetyltransferase, EC 2.3.1.30
   Acetyl-CoA + L-Serine <-> CoA + O-Acetyl-L-serine  (cytosol)
   Genes: thl:TEH_05990 or capq:CGC52_09760

16. Cysteine Synthase, EC 2.5.1.47, 2.5.1.65
   H2S + O-Acetyl-L-serine -> Acetate + L-Cysteine  (cytosol)
   Genes: capq:CGC52_09755 or pfla:Pflav_073950

17. L-Cysteine Hydrogen-Sulfide-Lyase (Deaminating; Pyruvate-Forming), EC 4.1.99.1, 4.4.1.1, 4.4.1.28
   H2O + L-Cysteine -> H2S + NH3 + Pyruvate + H+  (cytosol)
   Genes: caph:CGC49_09285

18. CGT, EC 2.6.1.1, 2.6.1.3
   Mercaptopyruvate + L-Glutamate <-> 2-Oxoglutarate + L-Cysteine  (cytosol)
   Genes: caph:CGC49_10365 or ccm:Ccan_13360

19. L-Cysteate:2-oxoglutarate aminotransferase, EC 2.6.1.1
   L-Cysteate + 2-Oxoglutarate <-> 3-Sulfopyruvate + L-Glutamate  (cytosol)
   Genes: caph:CGC49_10365 or ccm:Ccan_13360

20. 3-Sulfino-L-Alanine:2-Oxoglutarate Aminotransferase, EC 2.6.1.1
   3-Sulfinoalanine + 2-Oxoglutarate <-> 3-Sulfinopyruvate + L-Glutamate  (cytosol)
   Genes: caph:CGC49_10365 or ccm:Ccan_13360

21. (R)-2-hydroxyacid:NAD+ oxidoreductase, EC 1.1.1.272, 1.1.1.337
   (2R)-3-Sulfolactate + NAD <-> NADH + H+ + 3-Sulfopyruvate  (cytosol)
   Genes: caph:CGC49_04525

22. L-Serine hydro-lyase (deaminating), EC 4.3.1.17
   L-Serine <-> Dehydroalanine + H2O  (cytosol)
   Genes: capq:CGC52_00870

23. Putrescine Aminopropyltransferase, EC 2.5.1.16
   S-Adenosylmethioninamine + Putrescine <-> 5-Methylthioadenosine + Spermidine + H+  (cytosol)
   Genes: caph:CGC49_07860

24. S-Adenosylmethioninamine:Spermidine 3-Aminopropyltransferase, EC 2.5.1.16, 2.5.1.22
   Spermine + H+ + 5-Methylthioadenosine <-> Spermidine + S-Adenosylmethioninamine  (cytosol)
   Genes: caph:CGC49_07860

Subsystem: Cysteine and methionine metabolism